AGORA 1.03 Clostridium clostridioforme CM201: Fructose and mannose metabolism
Organism: Clostridium clostridioforme CM201
16 reactions and 27 genes.

- D-Fructose 1-phosphate <=> Dihydroxyacetone phosphate + D-Glyceraldehyde in the cytosol. D-Fructose 1-Phosphate D-Glyceraldehyde-3-Phosphate-Lyase (EC 4.1.2.13), encoded by g.32465.CDS.5670 or g.32465.CDS.5470 or g.32465.CDS.1584 or g.32465.CDS.3982 or g.32465.CDS.1950 or g.32465.CDS.4117 or g.32465.CDS.2042.
- L-Fuculose 1-phosphate <=> Dihydroxyacetone phosphate + (S)-lactaldehyde in the cytosol. L-fuculose 1-phosphate aldolase (EC 4.1.2.17), encoded by g.32465.CDS.4203.
- L-Rhamnulose 1-phosphate <=> Dihydroxyacetone phosphate + (S)-lactaldehyde in the cytosol. Rhamnulose-1-phosphate aldolase (EC 4.1.2.19), encoded by g.32465.CDS.2354.
- ATP + D-Glyceraldehyde => ADP + Glyceraldehyde 3-phosphate + proton in the cytosol. Triokinase (EC 2.7.1.28), encoded by g.32465.CDS.821 or g.32465.CDS.275.
- L-fucose <=> L-fuculose in the cytosol. L-fucose isomerase (EC 5.3.1.3), encoded by g.32465.CDS.3934.
- ATP + L-fuculose => ADP + L-Fuculose 1-phosphate + proton in the cytosol. L-fuculokinase (EC 2.7.1.51), encoded by g.32465.CDS.4035.
- ATP + L-fucose => ADP + L-Fucose 1-phosphate + proton in the cytosol. Fucokinase (EC 2.7.1.52), encoded by g.32465.CDS.19.
- ATP + D-Mannose => ADP + proton + D-Mannose 6-phosphate in the cytosol. Hexokinase (D-Mannose:ATP) (EC 2.7.1.1, 2.7.1.7), no gene assigned.
- D-Mannose 6-phosphate <=> D-Fructose 6-phosphate in the cytosol. Mannose-6-Phosphate Isomerase (EC 5.3.1.8), encoded by g.32465.CDS.22 or g.32465.CDS.3400.
- D-Mannose 1-phosphate <=> D-Mannose 6-phosphate in the cytosol. Phosphomannomutase (EC 5.4.2.8), encoded by g.32465.CDS.2642.
- GDP + proton + D-Mannose 1-phosphate => GDP-alpha-D-mannose(2-) + hydrogenphosphate in the cytosol. Mannose-1-Phosphate Guanylyltransferase (GDP) (EC 2.7.7.22), encoded by g.32465.CDS.2498 or g.32465.CDS.2498.
- L-Rhamnose <=> L-Rhamnulose in the cytosol. L-rhamnose isomerase (EC 5.3.1.14), encoded by g.32465.CDS.2242 or g.32465.CDS.2242.
- ATP + L-Rhamnulose => ADP + proton + L-Rhamnulose 1-phosphate in the cytosol. rhamnulokinase (EC 2.7.1.5), encoded by g.32465.CDS.2372 or g.32465.CDS.1805.
- Nicotinamide adenine dinucleotide + D-glucitol => D-Fructose + proton + Nicotinamide adenine dinucleotide - reduced in the cytosol. D-Sorbitol Dehydrogenase (D-Fructose Producing) (EC 1.1.1.14, 1.1.1.15), encoded by g.32465.CDS.2868 or g.32465.CDS.158.
- ATP + D-Fructose => ADP + D-Fructose 6-phosphate + proton in the cytosol. Hexokinase (D-Fructose:ATP) (EC 2.7.1.1, 2.7.1.4), encoded by g.32465.CDS.3243 or g.32465.CDS.773.
- D-glucose <=> D-Fructose in the cytosol. xylose isomerase (EC 5.3.1.5), encoded by g.32465.CDS.2500 or g.32465.CDS.1528.